A KEGG organism pathway
Organism: Cereibacter sphaeroides ATCC 17029 (Prokaryotes > Bacteria > Alphaproteobacteria > Cereibacter)
Projected from a reference pathway through KEGG orthologs, so not all of it need apply to this organism.

## Genes
- Rsph17029_1289: arginase [K01476; EC 3.5.3.1]
- Rsph17029_0701: Orn/DAP/Arg decarboxylase 2 [K01581; EC 4.1.1.17]
- Rsph17029_0063: ubiquinol-cytochrome c reductase, iron-sulfur subunit [K00411; EC 7.1.1.8]

The pathway described above: Efferocytosis - Cereibacter sphaeroides ATCC 17029
KEGG pathway rsh04148
Class: Cellular Processes > Transport and catabolism
